inosine-5'-phosphate biosynthesis I in an organism or community that the file does not name
Subsystem of output_orthofinder_from_IAI1 (PaulineGHG/aucomana), a genome-scale metabolic model of an organism or community that the file does not name. It holds 6 reactions and 5 genes.

1. fused IMP cyclohydrolase; phosphoribosylaminoimidazolecarboxamide formyltransferase
   IMP + H2O <-> 5-formamido-1-(5-phospho-D-ribosyl)-imidazole-4-carboxamide  (cytosol)
   Genes: CP000802_1_4241

2. fused IMP cyclohydrolase; phosphoribosylaminoimidazolecarboxamide formyltransferase
   an N10-formyltetrahydrofolate + 5-amino-1-(5-phospho-D-ribosyl)imidazole-4-carboxamide <-> a tetrahydrofolate + 5-formamido-1-(5-phospho-D-ribosyl)-imidazole-4-carboxamide  (cytosol)
   Genes: CP000802_1_4241

3. N5-carboxyaminoimidazole ribonucleotide synthase
   5-amino-1-(5-phospho-β-D-ribosyl)imidazole + ATP + hydrogencarbonate -> 2 H+ + N5-carboxyaminoimidazole ribonucleotide + ADP + phosphate  (cytosol)
   Genes: CP000802_1_0597

4. N5-carboxyaminoimidazole ribonucleotide mutase
   N5-carboxyaminoimidazole ribonucleotide -> 5-amino-1-(5-phospho-D-ribosyl)imidazole-4-carboxylate  (cytosol)
   Genes: CP000802_1_0598

5. phosphoribosylaminoimidazole-succinocarboxamide synthetase
   ATP + L-aspartate + 5-amino-1-(5-phospho-D-ribosyl)imidazole-4-carboxylate -> H+ + ADP + phosphate + 5'-phosphoribosyl-4-(N-succinocarboxamide)-5-aminoimidazole  (cytosol)
   Genes: CP000802_1_2596

6. adenylosuccinate lyase
   5'-phosphoribosyl-4-(N-succinocarboxamide)-5-aminoimidazole <-> 5-amino-1-(5-phospho-D-ribosyl)imidazole-4-carboxamide + fumarate  (cytosol)
   Genes: CP000802_1_1246

Genes: CP000802_1_1246, CP000802_1_4241, CP000802_1_0597, CP000802_1_0598, CP000802_1_2596